One subsystem of SRR9220163.asm1 (Gibbons-Lab/2021_microbiome_course_data), a genome-scale metabolic model of an organism or community that the file does not name: 173 reactions and 122 genes (part 2 of 2).
The model file names no subsystems; reactions are grouped by the subsystem or pathway that their identifiers have in BiGG, VMH, KEGG or MetaCyc, so a group may be only a fragment of its pathway.

- ATP [cytosol] + H2O [cytosol] + 1,2-dihexadec-9-enoyl-sn-glycerol 3-phosphate [cytosol] → ADP [cytosol] + H+ [cytosol] + 1,2-dihexadec-9-enoyl-sn-glycerol 3-phosphate [periplasm] + Phosphate [cytosol]. Phosphatidate transport via ABC system (n-C16:1, periplasm), encoded by k141_15_157 or k141_6_66.
- ATP [cytosol] + H2O [cytosol] + 1,2-dioctadecanoyl-sn-glycerol 3-phosphate [cytosol] → ADP [cytosol] + H+ [cytosol] + 1,2-dioctadecanoyl-sn-glycerol 3-phosphate [periplasm] + Phosphate [cytosol]. Phosphatidate transport via ABC system (n-C18:0, periplasm), encoded by k141_15_157 or k141_6_66.
- ATP [cytosol] + H2O [cytosol] + 1,2-dioctadec-11-enoyl-sn-glycerol 3-phosphate [cytosol] → ADP [cytosol] + H+ [cytosol] + 1,2-dioctadec-11-enoyl-sn-glycerol 3-phosphate [periplasm] + Phosphate [cytosol]. Phosphatidate transport via ABC system (n-C18:1, periplasm), encoded by k141_15_157 or k141_6_66.
- ATP [cytosol] + H2O [cytosol] + Phosphatidylethanolamine (didodecanoyl, n-C12:0) [cytosol] → ADP [cytosol] + H+ [cytosol] + Phosphatidylethanolamine (didodecanoyl, n-C12:0) [periplasm] + Phosphate [cytosol]. Phosphatidylethanolamine transport via ABC system (n-C12:0, periplasm), encoded by k141_15_157 or k141_6_66.
- ATP [cytosol] + H2O [cytosol] + Phosphatidylethanolamine (ditetradec-7-enoyl, n-C14:1) [cytosol] → ADP [cytosol] + H+ [cytosol] + Phosphatidylethanolamine (ditetradec-7-enoyl, n-C14:1) [periplasm] + Phosphate [cytosol]. Phosphatidylethanolamine transport via ABC system (n-C14:1, periplasm), encoded by k141_15_157 or k141_6_66.
- ATP [cytosol] + H2O [cytosol] + Phosphatidylglycerol (didodecanoyl, n-C12:0) [cytosol] → ADP [cytosol] + H+ [cytosol] + Phosphatidylglycerol (didodecanoyl, n-C12:0) [periplasm] + Phosphate [cytosol]. Phosphatidylglycerol transport via ABC system (n-C12:0, periplasm), encoded by k141_15_157 or k141_6_66.
- ATP [cytosol] + H2O [cytosol] + Phosphatidylglycerol (ditetradecanoyl, n-C14:0) [cytosol] → ADP [cytosol] + H+ [cytosol] + Phosphatidylglycerol (ditetradecanoyl, n-C14:0) [periplasm] + Phosphate [cytosol]. Phosphatidylglycerol transport via ABC system (n-C14:0, periplasm), encoded by k141_15_157 or k141_6_66.
- ATP [cytosol] + H2O [cytosol] + Phosphatidylglycerol (ditetradec-7-enoyl, n-C14:1) [cytosol] → ADP [cytosol] + H+ [cytosol] + Phosphatidylglycerol (ditetradec-7-enoyl, n-C14:1) [periplasm] + Phosphate [cytosol]. Phosphatidylglycerol transport via ABC system (n-C14:1, periplasm), encoded by k141_15_157 or k141_6_66.
- ATP [cytosol] + H2O [cytosol] + Phosphatidylglycerol (dihexadecanoyl, n-C16:0) [cytosol] → ADP [cytosol] + H+ [cytosol] + Phosphatidylglycerol (dihexadecanoyl, n-C16:0) [periplasm] + Phosphate [cytosol]. Phosphatidylglycerol transport via ABC system (n-C16:0, periplasm), encoded by k141_15_157 or k141_6_66.
- ATP [cytosol] + H2O [cytosol] + Phosphatidylglycerol (dihexadec-9-enoyl, n-C16:1) [cytosol] → ADP [cytosol] + H+ [cytosol] + Phosphatidylglycerol (dihexadec-9-enoyl, n-C16:1) [periplasm] + Phosphate [cytosol]. Phosphatidylglycerol transport via ABC system (n-C16:1, periplasm), encoded by k141_15_157 or k141_6_66.
- ATP [cytosol] + H2O [cytosol] + Phosphatidylglycerol (dioctadecanoyl, n-C18:0) [cytosol] → ADP [cytosol] + H+ [cytosol] + Phosphatidylglycerol (dioctadecanoyl, n-C18:0) [periplasm] + Phosphate [cytosol]. Phosphatidylglycerol transport via ABC system (n-C18:0, periplasm), encoded by k141_15_157 or k141_6_66.
- ATP [cytosol] + H2O [cytosol] + Phosphatidylglycerol (dioctadec-11-enoyl, n-C18:1) [cytosol] → ADP [cytosol] + H+ [cytosol] + Phosphatidylglycerol (dioctadec-11-enoyl, n-C18:1) [periplasm] + Phosphate [cytosol]. Phosphatidylglycerol transport via ABC system (n-C18:1, periplasm), encoded by k141_15_157 or k141_6_66.
- ATP [cytosol] + H2O [cytosol] + Phosphatidylglycerophosphate (didodecanoyl, n-C12:0) [cytosol] → ADP [cytosol] + H+ [cytosol] + Phosphatidylglycerophosphate (didodecanoyl, n-C12:0) [periplasm] + Phosphate [cytosol]. Phosphatidylglycerophosphate transport via ABC system (n-C12:0, periplasm), encoded by k141_15_157 or k141_6_66.
- ATP [cytosol] + H2O [cytosol] + Phosphatidylglycerophosphate (ditetradecanoyl, n-C14:0) [cytosol] → ADP [cytosol] + H+ [cytosol] + Phosphatidylglycerophosphate (ditetradecanoyl, n-C14:0) [periplasm] + Phosphate [cytosol]. Phosphatidylglycerophosphate transport via ABC system (n-C14:0, periplasm), encoded by k141_15_157 or k141_6_66.
- ATP [cytosol] + H2O [cytosol] + Phosphatidylglycerophosphate (ditetradec-7-enoyl, n-C14:1) [cytosol] → ADP [cytosol] + H+ [cytosol] + Phosphatidylglycerophosphate (ditetradec-7-enoyl, n-C14:1) [periplasm] + Phosphate [cytosol]. Phosphatidylglycerophosphate transport via ABC system (n-C14:1, periplasm), encoded by k141_15_157 or k141_6_66.
- ATP [cytosol] + H2O [cytosol] + Phosphatidylglycerophosphate (dihexadecanoyl, n-C16:0) [cytosol] → ADP [cytosol] + H+ [cytosol] + Phosphatidylglycerophosphate (dihexadecanoyl, n-C16:0) [periplasm] + Phosphate [cytosol]. Phosphatidylglycerophosphate transport via ABC system (n-C16:0, periplasm), encoded by k141_15_157 or k141_6_66.
- ATP [cytosol] + H2O [cytosol] + Phosphatidylglycerophosphate (dihexadec-9-enoyl, n-C16:1) [cytosol] → ADP [cytosol] + H+ [cytosol] + Phosphatidylglycerophosphate (dihexadec-9-enoyl, n-C16:1) [periplasm] + Phosphate [cytosol]. Phosphatidylglycerophosphate transport via ABC system (n-C16:1, periplasm), encoded by k141_15_157 or k141_6_66.
- ATP [cytosol] + H2O [cytosol] + Phosphatidylglycerophosphate (dioctadecanoyl, n-C18:0) [cytosol] → ADP [cytosol] + H+ [cytosol] + Phosphatidylglycerophosphate (dioctadecanoyl, n-C18:0) [periplasm] + Phosphate [cytosol]. Phosphatidylglycerophosphate transport via ABC system (n-C18:0, periplasm), encoded by k141_15_157 or k141_6_66.
- ATP [cytosol] + H2O [cytosol] + Phosphatidylglycerophosphate (dioctadec-11-enoyl, n-C18:1) [cytosol] → ADP [cytosol] + H+ [cytosol] + Phosphatidylglycerophosphate (dioctadec-11-enoyl, n-C18:1) [periplasm] + Phosphate [cytosol]. Phosphatidylglycerophosphate transport via ABC system (n-C18:1, periplasm), encoded by k141_15_157 or k141_6_66.
- H+ [periplasm] + L-Phenylalanine [periplasm] → H+ [cytosol] + L-Phenylalanine [cytosol]. L-phenylalanine reversible transport via proton symport (periplasm), encoded by k141_15_282 or k141_28_18 or k141_40_32.
- ATP [cytosol] + H2O [cytosol] + L-Proline [periplasm] → ADP [cytosol] + H+ [cytosol] + Phosphate [cytosol] + L-Proline [cytosol]. L-proline transport via ABC system (periplasm), encoded by k141_15_121 or k141_48_157 or (k141_15_121 and k141_15_122) or (k141_16_27 and k141_18_11) or (k141_33_94 and k141_58_16) or (k141_48_156 and k141_48_157).
- H+ [periplasm] + L-Proline [periplasm] → H+ [cytosol] + L-Proline [cytosol]. L-proline reversible transport via proton symport (periplasm), encoded by k141_15_242 or k141_28_18 or k141_40_32.
- ATP [cytosol] + H2O [cytosol] + Putrescine [periplasm] → ADP [cytosol] + H+ [cytosol] + Phosphate [cytosol] + Putrescine [cytosol]. Putrescine transport via ABC system (periplasm) (EC 3.6.3.31), encoded by k141_15_332 or (k141_15_332 and k141_15_335) or (k141_15_335 and k141_28_87) or (k141_15_332 and k141_15_334 and k141_15_335).
- H+ [periplasm] + Putrescine [periplasm] → H+ [cytosol] + Putrescine [cytosol]. Putrescine transport in via proton symport, encoded by k141_40_10.
- ATP [cytosol] + H2O [cytosol] + D-Ribose [periplasm] → ADP [cytosol] + H+ [cytosol] + Phosphate [cytosol] + D-Ribose [cytosol]. D-ribose transport via ABC system (periplasm) (EC 3.6.3.17), encoded by k141_28_136 or k141_28_137 or k141_54_30 or (k141_15_162 and k141_28_137) or (k141_15_236 and k141_28_136) or (k141_28_136 and k141_54_30) or (k141_28_137 and k141_3_93).
- ATP [cytosol] + H2O [cytosol] + Salmochelin-S4 [cytosol] → ADP [cytosol] + H+ [cytosol] + Phosphate [cytosol] + Salmochelin-S4 [periplasm]. Salmochelin S4 transport via ABC system periplasm, encoded by k141_15_157 or k141_47_6.
- ATP [cytosol] + H2O [cytosol] + Sulfite [periplasm] → ADP [cytosol] + H+ [cytosol] + Phosphate [cytosol] + Sulfite [cytosol]. Sulfite transport via ABC system (periplasm), encoded by k141_15_262.
- ATP [cytosol] + H2O [cytosol] + Spermidine [periplasm] → ADP [cytosol] + H+ [cytosol] + Phosphate [cytosol] + Spermidine [cytosol]. Spermidine transport via ABC system (periplasm) (EC 3.6.3.31), encoded by k141_15_332 or (k141_15_332 and k141_15_335) or (k141_15_332 and k141_15_334 and k141_15_335).
- Succinate [periplasm] ⇌ Succinate [cytosol]. Succinate transport via diffusion in (periplasm), encoded by k141_54_103.
- 2 H+ [periplasm] + Succinate [periplasm] → 2 H+ [cytosol] + Succinate [cytosol]. Succinate transport via proton symport (2 H) (periplasm), encoded by k141_15_69.
- Phosphoenolpyruvate [cytosol] + Sucrose [periplasm] → Pyruvate [cytosol] + Sucrose 6-phosphate [cytosol]. Sucrose transport via PEP:Pyr  (periplasm), encoded by k141_48_85 or (k141_16_7 and k141_16_8) or (k141_15_294 and k141_16_7 and k141_16_8).
- H+ [periplasm] + Thymidine [periplasm] → H+ [cytosol] + Thymidine [cytosol]. Thymidine transport in via proton symport (periplasm), encoded by k141_30_48.
- ATP [cytosol] + H2O [cytosol] + Thiamin [periplasm] → ADP [cytosol] + H+ [cytosol] + Phosphate [cytosol] + Thiamin [cytosol]. Thiamine transport via ABC system (periplasm), encoded by k141_51_118 or k141_51_42.
- ATP [cytosol] + H2O [cytosol] + L-Threonine [periplasm] → ADP [cytosol] + H+ [cytosol] + Phosphate [cytosol] + L-Threonine [cytosol]. L-threonine transport via ABC system (periplasm), encoded by k141_30_86 or k141_51_118 or k141_58_16.
- Phosphoenolpyruvate [cytosol] + Trehalose [periplasm] → Pyruvate [cytosol] + Alpha,alpha'-Trehalose 6-phosphate [cytosol]. Trehalose transport via PEP:Pyr PTS (periplasm) (EC 2.7.1.69), encoded by (k141_16_7 and k141_16_8) or (k141_16_7 and k141_28_28) or (k141_16_7 and k141_16_8 and k141_28_28).
- H+ [periplasm] + L-Tryptophan [periplasm] → H+ [cytosol] + L-Tryptophan [cytosol]. L-tryptophan reversible transport via proton symport (periplasm), encoded by k141_15_282 or k141_28_18 or k141_40_32.
- H+ [periplasm] + L-Tyrosine [periplasm] → H+ [cytosol] + L-Tyrosine [cytosol]. L-tyrosine reversible transport via proton symport (periplasm), encoded by k141_15_282 or k141_28_18 or k141_40_32.
- H+ [periplasm] + Urate [periplasm] → H+ [cytosol] + Urate [cytosol]. Uric acid transporter, encoded by k141_49_27.
- Urea [periplasm] ⇌ Urea [cytosol]. Urea transport via facilitate diffusion (periplasm), encoded by k141_1_8.
- H+ [periplasm] + Uridine [periplasm] → H+ [cytosol] + Uridine [cytosol]. Uridine transport in via proton symport (periplasm), encoded by k141_30_48.
- H+ [periplasm] + Xanthine [periplasm] → H+ [cytosol] + Xanthine [cytosol]. Xanthine transport in via proton symport (periplasm), encoded by k141_30_112 or k141_49_27.
- Xanthine [periplasm] ⇌ Xanthine [cytosol]. Xanthine reversible transport (periplasm), no gene assigned.
- 4-Hydroxybenzoate [cytosol] + H+ [periplasm] → 4-Hydroxybenzoate [periplasm] + H+ [cytosol]. 4-hydroxybenzoate transport out via antiporter, no gene assigned.
- 4-Hydroxybenzoate [periplasm] + H+ [periplasm] → 4-Hydroxybenzoate [cytosol] + H+ [cytosol]. UHBZ1t LPAREN pp RPAREN, encoded by k141_16_48.
- L-Alanine [periplasm] + ATP [cytosol] + H2O [cytosol] → ADP [cytosol] + L-Alanine [cytosol] + H+ [cytosol] + Phosphate [cytosol]. L-alanine transport via ABC system (periplasm), encoded by k141_51_118 or k141_58_16 or (k141_33_94 and k141_58_16).
- L-Alanine [cytosol] → L-Alanine [periplasm]. L-alanine export via facilited diffusion, no gene assigned.
- L-Alanine [periplasm] + H+ [periplasm] → L-Alanine [cytosol] + H+ [cytosol]. L-alanine transport in via proton symport (periplasm), encoded by k141_10_4 or k141_28_18 or k141_40_32.
- L-Arabinose [periplasm] + ATP [cytosol] + H2O [cytosol] → ADP [cytosol] + L-Arabinose [cytosol] + H+ [cytosol] + Phosphate [cytosol]. L-arabinose transport via ABC system (periplasm) (EC 3.6.3.17), encoded by k141_28_137.
- L-Arabinose [cytosol] + H+ [periplasm] → L-Arabinose [periplasm] + H+ [cytosol]. L-arabinose transport via proton antiport (periplasm), encoded by k141_40_24.
- Cadmium [cytosol] + H+ [periplasm] + Potassium [periplasm] → Cadmium [periplasm] + H+ [cytosol] + Potassium [cytosol]. Cadmium (Cd+2) transport out via proton antiport (periplasm), encoded by k141_1_19.
- Potassium [cytosol] + Ammonium [periplasm] → Potassium [periplasm] + Ammonium [cytosol]. Ammonium transport out via K+ antiport (periplasm), encoded by k141_15_285.
- Co2+ [cytosol] + H+ [periplasm] + Potassium [periplasm] → Co2+ [periplasm] + H+ [cytosol] + Potassium [cytosol]. Cobalt transport out via proton antiporter (periplasm), encoded by k141_1_19.
- Fe2+ [cytosol] + H+ [periplasm] + Potassium [periplasm] → Fe2+ [periplasm] + H+ [cytosol] + Potassium [cytosol]. Iron(II) transport out via antiport (periplasm), encoded by k141_1_19.
- Fe2+ [periplasm] + GTP [cytosol] + H2O [cytosol] → Fe2+ [cytosol] + GDP [cytosol] + H+ [cytosol] + Phosphate [cytosol]. Iron (II) transport via ABC system (GTP) (periplasm), encoded by k141_15_118.
- ATP [cytosol] + H2O [cytosol] + Potassium [periplasm] → ADP [cytosol] + H+ [periplasm] + Potassium [cytosol] + Phosphate [cytosol]. H+/K+ gastric/non-gastric P-ATPase and ABC ATPase (periplasm) (EC 3.6.3.10, 3.6.3.12), encoded by k141_47_156 and k141_47_157 and k141_47_158.
- H+ [periplasm] + Potassium [periplasm] + Nickel [cytosol] → H+ [cytosol] + Potassium [cytosol] + Nickel [periplasm]. Nickel transport out via antiport (periplasm), encoded by k141_1_19.
- H+ [periplasm] + Potassium [periplasm] + Zinc [cytosol] → H+ [cytosol] + Potassium [cytosol] + Zinc [periplasm]. Zinc transport out via antiport (periplasm), encoded by k141_1_19.
- ATP [cytosol] + Choline [periplasm] + H2O [cytosol] → ADP [cytosol] + Choline [cytosol] + H+ [cytosol] + Phosphate [cytosol]. Choline transport via ABC system (periplasm), encoded by k141_48_157 or (k141_15_121 and k141_15_122) or (k141_48_156 and k141_48_157).
- Choline [cytosol] + H+ [periplasm] → Choline [periplasm] + H+ [cytosol]. Choline transport via proton antiport (periplasm), encoded by k141_15_298.
- Citrate [cytosol] + H+ [periplasm] → Citrate [periplasm] + H+ [cytosol]. Citrate transport out via proton antiport (periplasm), no gene assigned.
- Citrate [periplasm] + 2 Sodium [periplasm] → Citrate [cytosol] + 2 Sodium [cytosol]. Citrate transport via sodium symport periplasm, encoded by k141_33_115.
- ATP [cytosol] + Chromate [periplasm] + H2O [cytosol] → ADP [cytosol] + Chromate [cytosol] + H+ [cytosol] + Phosphate [cytosol]. Chromate transport via ABC system (periplasm), encoded by k141_15_262.
- Chromate [cytosol] + H+ [periplasm] → Chromate [periplasm] + H+ [cytosol]. Chromate transport out via proton antiport (cytoplasm to periplasm), no gene assigned.
- ATP [cytosol] + L-Cysteine [cytosol] + H2O [cytosol] → ADP [cytosol] + L-Cysteine [periplasm] + H+ [cytosol] + Phosphate [cytosol]. L-cysteine export via ABC system (cytoplasm to periplasm) (EC 3.6.3.21), encoded by k141_47_6 or (k141_15_157 and k141_45_7) or (k141_15_39 and k141_45_6) or (k141_15_39 and k141_45_7).
- ATP [cytosol] + L-Cysteine [periplasm] + H2O [cytosol] → ADP [cytosol] + L-Cysteine [cytosol] + H+ [cytosol] + Phosphate [cytosol]. L-cysteine uptake via ABC system (periplasm) (EC 3.6.3.21), encoded by (k141_16_27 and k141_16_28 and k141_6_29) or (k141_16_28 and k141_28_16 and k141_6_29).
- Formate [periplasm] + H+ [periplasm] → Formate [cytosol] + H+ [cytosol]. Formate transport via proton symport (uptake only, periplasm), encoded by k141_15_248.
- Formate [cytosol] → Formate [periplasm]. Formate transport via diffusion (cytoplasm to periplasm), encoded by k141_15_248.
- ATP [cytosol] + Glycine betaine [periplasm] + H2O [cytosol] → ADP [cytosol] + Glycine betaine [cytosol] + H+ [cytosol] + Phosphate [cytosol]. Glycine betaine transport via ABC system (periplasm), encoded by k141_48_157 or (k141_15_121 and k141_15_122) or (k141_48_156 and k141_48_157).
- Glycine betaine [cytosol] + H+ [periplasm] → Glycine betaine [periplasm] + H+ [cytosol]. Glycine betaine transport via proton antiport (periplasm), encoded by k141_15_298.
- Glycine betaine [periplasm] + H+ [periplasm] → Glycine betaine [cytosol] + H+ [cytosol]. Glycine betaine transport via proton symport (periplasm), encoded by k141_15_242.
- Glycine [periplasm] + H+ [periplasm] → Glycine [cytosol] + H+ [cytosol]. Glycine transport in via proton symport (periplasm), encoded by k141_28_18 or k141_40_32.
- Glycine [cytosol] ⇌ Glycine [periplasm]. Glycine transport via facillitated diffusion, encoded by k141_1_8.
- ATP [cytosol] + Reduced glutathione [cytosol] + H2O [cytosol] → ADP [cytosol] + Reduced glutathione [periplasm] + H+ [cytosol] + Phosphate [cytosol]. Glutathione export via ABC system (cytoplasm to periplasm), encoded by k141_47_6 or k141_47_7 or (k141_15_157 and k141_45_7) or (k141_15_39 and k141_45_6) or (k141_15_39 and k141_45_7).
- ATP [cytosol] + Reduced glutathione [periplasm] + H2O [cytosol] → ADP [cytosol] + Reduced glutathione [cytosol] + H+ [cytosol] + Phosphate [cytosol]. Reduced glutathione via ABC system (periplasm), encoded by (k141_28_69 and k141_6_39) or (k141_6_37 and k141_6_38 and k141_6_39) or (k141_28_69 and k141_6_35 and k141_6_38 and k141_6_39) or (k141_28_69 and k141_6_35 and k141_6_38 and k141_6_40).
- ATP [cytosol] + H2O [cytosol] + L-Isoleucine [periplasm] → ADP [cytosol] + H+ [cytosol] + L-Isoleucine [cytosol] + Phosphate [cytosol]. L-isoleucine transport via ABC system (periplasm), encoded by k141_30_86 or k141_33_94 or k141_51_118 or k141_58_16 or (k141_16_27 and k141_18_11).
- H+ [periplasm] + L-Isoleucine [cytosol] → H+ [cytosol] + L-Isoleucine [periplasm]. L-isoleucine transport out via proton antiport (periplasm), encoded by k141_6_53.
- H+ [periplasm] + L-Isoleucine [periplasm] → H+ [cytosol] + L-Isoleucine [cytosol]. L-isoleucine reversible transport via proton symport (periplasm), encoded by k141_28_19.
- ATP [cytosol] + H2O [cytosol] + L-Leucine [periplasm] → ADP [cytosol] + H+ [cytosol] + L-Leucine [cytosol] + Phosphate [cytosol]. L-leucine transport via ABC system (periplasm), encoded by k141_30_86 or k141_33_94 or k141_51_118 or k141_58_16 or (k141_16_27 and k141_18_11) or (k141_33_94 and k141_58_16).
- H+ [periplasm] + L-Leucine [cytosol] → H+ [cytosol] + L-Leucine [periplasm]. L-leucine transport out via proton antiport (periplasm), encoded by k141_6_53.
- H+ [periplasm] + L-Leucine [periplasm] → H+ [cytosol] + L-Leucine [cytosol]. L-leucine reversible transport via proton symport (periplasm), encoded by k141_28_19.
- H+ [periplasm] + Melibiose [periplasm] → H+ [cytosol] + Melibiose [cytosol]. Melibiose transport in via symport (periplasm), encoded by k141_33_200 or k141_40_40.
- H+ [periplasm] + Melibiose [cytosol] → H+ [cytosol] + Melibiose [periplasm]. Melibiose transport in via antiport (periplasm), encoded by k141_40_24.
- ATP [cytosol] + H2O [cytosol] + L-Methionine [periplasm] → ADP [cytosol] + H+ [cytosol] + L-Methionine [cytosol] + Phosphate [cytosol]. L-methionine transport via ABC system (periplasm), encoded by (k141_15_203 and k141_30_40) or (k141_16_27 and k141_18_11) or (k141_15_203 and k141_15_205 and k141_30_40) or (k141_15_203 and k141_15_277 and k141_15_278) or (k141_15_203 and k141_15_278 and k141_30_40).
- H+ [periplasm] + L-Methionine [cytosol] → H+ [cytosol] + L-Methionine [periplasm]. L-methionine tranport out via proton antiport (periplasm), encoded by k141_6_53.
- H+ [periplasm] + Uracil [periplasm] → H+ [cytosol] + Uracil [cytosol]. Uracil transport in via proton symport (periplasm), encoded by k141_30_112 or k141_49_27.
- Uracil [cytosol] → Uracil [periplasm]. Uracil export via facillitated diffusion (periplasm), no gene assigned.
- ATP [cytosol] + H2O [cytosol] + L-Valine [periplasm] → ADP [cytosol] + H+ [cytosol] + Phosphate [cytosol] + L-Valine [cytosol]. L-valine transport via ABC system (periplasm), encoded by k141_30_86 or k141_33_94 or k141_51_118 or k141_58_16 or (k141_16_27 and k141_18_11).
- H+ [periplasm] + L-Valine [cytosol] → H+ [cytosol] + L-Valine [periplasm]. L-valine transport out via proton antiport (periplasm), encoded by k141_6_53.
- H+ [periplasm] + L-Valine [periplasm] → H+ [cytosol] + L-Valine [cytosol]. L-valine reversible transport via proton symport (periplasm), encoded by k141_28_19.

Subsystem: Transport, Inner Membrane